A KEGG organism pathway
Organism: Carya illinoinensis (pecan) (Eukaryotes > Plants > Eudicots > Walnut family) (part 6 of 6)
Derived from the reference map by orthology, which does not show that the pathway is active here.

[Further reactions]
* Fe-coproporphyrin III <=> Coproporphyrin III. Fe-coproporphyrin III + 2 H+ <=> Coproporphyrin III + Fe2+ (R11329, EC 4.99.1.9). Catalysed by protoporphyrin/coproporphyrin ferrochelatase: 122297509, 122305226, 122308461.
* Aminofructose 6-phosphate <=> Iminoerythrose 4-phosphate. Aminofructose 6-phosphate + D-Ribose 5-phosphate <=> Iminoerythrose 4-phosphate + Sedoheptulose 7-phosphate (R06590, EC 2.2.1.1). Catalysed by transketolase: 122287340, 122301248.
* Cadaverine <=> 5-Aminopentanal. Cadaverine + H2O + Oxygen <=> 5-Aminopentanal + Ammonia + Hydrogen peroxide (R06740, EC 1.4.3.21). Catalysed by primary-amine oxidase: 122281212, 122281955, 122290215, 122299820, 122300551, 122300552, 122300553, 122300555, 122309180.
* AMP <=> ADP. ADP + H2O <=> AMP + Orthophosphate (R00122, EC 3.6.1.5). Catalysed by apyrase: 122291899, 122310705; apyrase: 122278987.
* AMP <=> ADP. ATP + AMP <=> 2 ADP (R00127, EC 2.7.4.3). Catalysed by adenylate kinase: 122279846, 122282997, 122289679, 122289879, 122289883, 122299464, 122301345, 122302856, 122310477, 122317222; adenylate kinase: 122291277.
* AMP <=> IMP. AMP + H2O <=> IMP + Ammonia (R00181, EC 3.5.4.6). Catalysed by AMP deaminase: 122275788, 122310927, 122313604.
* IMP <=> 1-(5'-Phosphoribosyl)-5-formamido-4-imidazolecarboxamide. IMP + H2O <=> 1-(5'-Phosphoribosyl)-5-formamido-4-imidazolecarboxamide (R01127, EC 3.5.4.10). Catalysed by phosphoribosylaminoimidazolecarboxamide formyltransferase / IMP cyclohydrolase: 122279174.
* IMP <=> Xanthosine 5'-phosphate. IMP + NAD+ + H2O <=> Xanthosine 5'-phosphate + NADH + H+ (R01130, EC 1.1.1.205). Catalysed by IMP dehydrogenase: 122281437.
* Xanthosine 5'-phosphate <=> Xanthine. Xanthosine 5'-phosphate + Diphosphate <=> Xanthine + 5-Phospho-alpha-D-ribose 1-diphosphate (R02142, EC 2.4.2.8). Catalysed by hypoxanthine phosphoribosyltransferase: 122296405.
* Xanthosine 5'-phosphate <=> Xanthosine. Xanthosine 5'-phosphate + H2O <=> Xanthosine + Orthophosphate (R02719, EC 3.1.3.5). Catalysed by 5'/3'-nucleotidase: 122275234, 122281228, 122300944, 122304345.
* L-Asparagine <=> L-Aspartate. L-Asparagine + H2O <=> L-Aspartate + Ammonia (R00485, EC 3.5.1.1). Catalysed by L-asparaginase / beta-aspartyl-peptidase: 122295376, 122296172, 122296173, 122299902.
* Sulfate <=> Adenylyl sulfate. ATP + Sulfate <=> Diphosphate + Adenylyl sulfate (R00529, EC 2.7.7.4). Catalysed by 3'-phosphoadenosine 5'-phosphosulfate synthase: 122274200, 122278018, 122300751, 122316905.
* L-Asparagine <=> L-Aspartate. ATP + L-Aspartate + L-Glutamine + H2O <=> AMP + Diphosphate + L-Asparagine + L-Glutamate (R00578, EC 6.3.5.4). Catalysed by asparagine synthase (glutamine-hydrolysing): 122290796, 122293284, 122303619, 122307235.
* N-Acetylornithine <=> L-Ornithine. N-Acetylornithine + H2O <=> Acetate + L-Ornithine (R00669, EC 3.5.1.14, 3.5.1.16). Catalysed by acetylornithine deacetylase: 122281157; aminoacylase: 122310713, 122311297, 122313061.
* (S)-Lactate <=> Pyruvate. (S)-Lactate + NAD+ <=> Pyruvate + NADH + H+ (R00703, EC 1.1.1.27). Catalysed by L-lactate dehydrogenase: 122280633, 122290341.
* Ethanol <=> Acetaldehyde. Ethanol + NADP+ <=> Acetaldehyde + NADPH + H+ (R00746, EC 1.1.1.2). Catalysed by alcohol dehydrogenase (NADP+): 122275207, 122275843, 122277229, 122279401, 122309980.
* Ethanol <=> Acetaldehyde. Ethanol + NAD+ <=> Acetaldehyde + NADH + H+ (R00754, EC 1.1.1.1). Catalysed by alcohol dehydrogenase: 122280705, 122296249; S-(hydroxymethyl)glutathione dehydrogenase / alcohol dehydrogenase: 122305411, 122306091, 122308771, 122308979, 122310965, 122310966, 122311315, 122313045, 122316516, 122316517, 122317995, 122318293, 122319100; alcohol dehydrogenase class-P: 122295351, 122295352, 122295353, 122295354.
* 5-Phosphoribosylamine <=> 5-Phospho-alpha-D-ribose 1-diphosphate. 5-Phosphoribosylamine + Diphosphate + L-Glutamate <=> L-Glutamine + 5-Phospho-alpha-D-ribose 1-diphosphate + H2O (R01072, EC 2.4.2.14). Catalysed by amidophosphoribosyltransferase: 122311146, 122314054.
* L-Leucine <=> 4-Methyl-2-oxopentanoate. L-Leucine + 2-Oxoglutarate <=> 4-Methyl-2-oxopentanoate + L-Glutamate (R01090, EC 2.6.1.42). Catalysed by branched-chain amino acid aminotransferase: 122296401, 122311416, 122315510.
* Butanoyl-CoA <=> Crotonoyl-CoA. Butanoyl-CoA + FAD <=> FADH2 + Crotonoyl-CoA (R01175, EC 1.3.8.7). Catalysed by acyl-CoA dehydrogenase: 122318591.
* L-Asparagine <=> 3-Cyano-L-alanine. L-Asparagine <=> 3-Cyano-L-alanine + H2O (R01267, EC 3.5.5.4, 4.2.1.65). Catalysed by beta-cyano-L-alanine hydratase/nitrilase: 122278121, 122291239, 122292819.
* alpha-D-Glucose <=> beta-D-Glucose (R01602, EC 5.1.3.3). Catalysed by aldose 1-epimerase: 122280759, 122296307, 122302481.
* beta-D-Glucose <=> beta-D-Glucose 6-phosphate. ATP + beta-D-Glucose <=> ADP + beta-D-Glucose 6-phosphate (R01600, EC 2.7.1.1). Catalysed by hexokinase: 122292353, 122293395, 122304481, 122308130, 122317285.
* alpha-D-Glucose <=> alpha-D-Glucose 6-phosphate. ATP + alpha-D-Glucose <=> ADP + alpha-D-Glucose 6-phosphate (R01786, EC 2.7.1.1). Catalysed by hexokinase: 122292353, 122293395, 122304481, 122308130, 122317285.
* (S)-3-Hydroxybutanoyl-CoA <=> Acetoacetyl-CoA. (S)-3-Hydroxybutanoyl-CoA + NAD+ <=> Acetoacetyl-CoA + NADH + H+ (R01975, EC 1.1.1.35). Catalysed by enoyl-CoA hydratase/3-hydroxyacyl-CoA dehydrogenase: 122300415, 122300416, 122304953, 122308273, 122318671, 122318683.
* 2-Hexaprenyl-3-methyl-5-hydroxy-6-methoxy-1,4-benzoquinone <=> Ubiquinone-6. 2-Hexaprenyl-3-methyl-5-hydroxy-6-methoxy-1,4-benzoquinone + S-Adenosyl-L-methionine <=> Ubiquinone-6 + S-Adenosyl-L-homocysteine (R02175, EC 2.1.1.64). Catalysed by polyprenyldihydroxybenzoate methyltransferase / 3-demethylubiquinol 3-O-methyltransferase: 122304180.
* N-Acetylornithine <=> N-Acetyl-L-glutamate 5-semialdehyde. N-Acetylornithine + 2-Oxoglutarate <=> N-Acetyl-L-glutamate 5-semialdehyde + L-Glutamate (R02283, EC 2.6.1.11). Catalysed by acetylornithine aminotransferase: 122301163, 122301164, 122303462.
* Cinnamaldehyde <=> Cinnamoyl-CoA. Cinnamaldehyde + CoA + NADP+ <=> Cinnamoyl-CoA + NADPH + H+ (R02506, EC 1.2.1.44). Catalysed by cinnamoyl-CoA reductase: 122285336, 122301179, 122301181.
* (+)-Neomenthol <=> (-)-Menthone. (+)-Neomenthol + NADP+ <=> (-)-Menthone + NADPH + H+ (R02548, EC 1.1.1.208). Catalysed by (+)-neomenthol dehydrogenase: 122279838, 122289987, 122289988, 122291515, 122291626, 122298378, 122309583, 122309606.
* Prunasin <=> Mandelonitrile. Prunasin + H2O <=> Mandelonitrile + D-Glucose (R02558, EC 3.2.1.21). Catalysed by beta-glucosidase: 122279255, 122282644, 122289846, 122290120, 122290749, 122290759, 122290760, 122291242, 122291545, 122292455, 122292475, 122292501, 122292999, 122293817, 122294212, 122308980, 122313343, 122313424, 122314318, 122319019; beta-glucosidase: 122278879, 122279631, 122290764, 122291260, 122291522, 122291539, 122292476, 122292740, 122293211, 122294561, 122294562; beta-glucosidase: 122276460, 122297280.
* Long-chain acyl-CoA <=> Long-chain fatty acid. Long-chain acyl-CoA + H2O <=> Long-chain fatty acid + CoA (R09450, EC 3.1.2.2). Catalysed by acyl-coenzyme A thioesterase 1/2/4: 122309874, 122309889.
* Long-chain acyl-CoA <=> Wax ester (R09474, EC 2.3.1.20). Catalysed by diacylglycerol/phytol O-acyltransferase: 122302237, 122306804, 122315756.
* Long-chain acyl-CoA <=> Long-chain alcohol. Long-chain acyl-CoA + 2 NADPH + 2 H+ <=> Long-chain alcohol + 2 NADP+ + CoA (R10104, EC 1.2.1.84). Catalysed by alcohol-forming fatty acyl-CoA reductase: 122275600, 122278740, 122291476, 122293233, 122302222, 122314525.
* Tropine <=> Tropinone. Tropine + NADP+ <=> Tropinone + NADPH + H+ (R02832, EC 1.1.1.206). Catalysed by tropinone reductase I: 122275206, 122291396, 122291502, 122291503, 122291504, 122291506, 122292949, 122295092.
* Prunasin <=> Amygdalin. Prunasin + D-Glucose <=> Amygdalin + H2O (R02985, EC 3.2.1.21). Catalysed by beta-glucosidase: 122279255, 122282644, 122289846, 122290120, 122290749, 122290759, 122290760, 122291242, 122291545, 122292455, 122292475, 122292501, 122292999, 122293817, 122294212, 122308980, 122313343, 122313424, 122314318, 122319019; beta-glucosidase: 122278879, 122279631, 122290764, 122291260, 122291522, 122291539, 122292476, 122292740, 122293211, 122294561, 122294562; beta-glucosidase: 122276460, 122297280.
* (S)-3-Hydroxybutanoyl-CoA <=> Crotonoyl-CoA. (S)-3-Hydroxybutanoyl-CoA <=> Crotonoyl-CoA + H2O (R03026, EC 4.2.1.17). Catalysed by enoyl-CoA hydratase: 122317903; enoyl-CoA hydratase/3-hydroxyacyl-CoA dehydrogenase: 122300415, 122300416, 122304953, 122308273, 122318671, 122318683.
* (S)-2-Methylbutanoyl-CoA <=> 2-Methylbut-2-enoyl-CoA. (S)-2-Methylbutanoyl-CoA + Acceptor <=> 2-Methylbut-2-enoyl-CoA + Reduced acceptor (R03172, EC 1.3.8.7). Catalysed by acyl-CoA dehydrogenase: 122318591.
* Links (S)-2-Methylbutanoyl-CoA and CoA. (S)-2-Methylbutanoyl-CoA + Enzyme N6-(dihydrolipoyl)lysine <=> CoA + [Dihydrolipoyllysine-residue (2-methylpropanoyl)transferase] S-(2-methylbutanoyl)dihydrolipoyllysine (R03174, EC 2.3.1.168). Catalysed by 2-oxoisovalerate dehydrogenase E2 component (dihydrolipoyl transacylase): 122318622.
* Lathosterol <=> 5alpha-Cholest-8-en-3beta-ol (R03353, EC 5.3.3.5). Catalysed by cholestenol Delta-isomerase: 122314483.
* (3Z)-Phytochromobilin <=> Biliverdin. (3Z)-Phytochromobilin + 2 Oxidized ferredoxin <=> Biliverdin + 2 Reduced ferredoxin (R03678, EC 1.3.7.4). Catalysed by phytochromobilin:ferredoxin oxidoreductase: 122292677.
* 5-Phosphoribosylamine <=> 5'-Phosphoribosylglycinamide. ATP + 5-Phosphoribosylamine + Glycine <=> ADP + Orthophosphate + 5'-Phosphoribosylglycinamide (R04144, EC 6.3.4.13). Catalysed by phosphoribosylamine---glycine ligase: 122312445.
* 5'-Phosphoribosylglycinamide <=> 5'-Phosphoribosyl-N-formylglycinamide. 10-Formyltetrahydrofolate + 5'-Phosphoribosylglycinamide <=> Tetrahydrofolate + 5'-Phosphoribosyl-N-formylglycinamide (R04325, EC 2.1.2.2). Catalysed by phosphoribosylglycinamide formyltransferase: 122277484.
* 5'-Phosphoribosyl-N-formylglycinamide <=> 2-(Formamido)-N1-(5'-phosphoribosyl)acetamidine. ATP + 5'-Phosphoribosyl-N-formylglycinamide + L-Glutamine + H2O <=> ADP + Orthophosphate + 2-(Formamido)-N1-(5'-phosphoribosyl)acetamidine + L-Glutamate (R04463, EC 6.3.5.3). Catalysed by phosphoribosylformylglycinamidine synthase: 122291301.
* 2-(Formamido)-N1-(5'-phosphoribosyl)acetamidine <=> Aminoimidazole ribotide. ATP + 2-(Formamido)-N1-(5'-phosphoribosyl)acetamidine <=> ADP + Orthophosphate + Aminoimidazole ribotide (R04208, EC 6.3.3.1). Catalysed by phosphoribosylformylglycinamidine cyclo-ligase: 122290736, 122315801.
* 1-(5-Phospho-D-ribosyl)-5-amino-4-imidazolecarboxylate <=> Aminoimidazole ribotide. 1-(5-Phospho-D-ribosyl)-5-amino-4-imidazolecarboxylate <=> Aminoimidazole ribotide + CO2 (R04209, EC 4.1.1.21). Catalysed by phosphoribosylaminoimidazole carboxylase: 122318430.
* 1-(5-Phospho-D-ribosyl)-5-amino-4-imidazolecarboxylate <=> 1-(5'-Phosphoribosyl)-5-amino-4-(N-succinocarboxamide)-imidazole. ATP + 1-(5-Phospho-D-ribosyl)-5-amino-4-imidazolecarboxylate + L-Aspartate <=> ADP + Orthophosphate + 1-(5'-Phosphoribosyl)-5-amino-4-(N-succinocarboxamide)-imidazole (R04591, EC 6.3.2.6). Catalysed by phosphoribosylaminoimidazole-succinocarboxamide synthase: 122299453.
* 1-(5'-Phosphoribosyl)-5-amino-4-(N-succinocarboxamide)-imidazole <=> 1-(5'-Phosphoribosyl)-5-amino-4-imidazolecarboxamide. 1-(5'-Phosphoribosyl)-5-amino-4-(N-succinocarboxamide)-imidazole <=> Fumarate + 1-(5'-Phosphoribosyl)-5-amino-4-imidazolecarboxamide (R04559, EC 4.3.2.2). Catalysed by adenylosuccinate lyase: 122309305, 122314191.
* 1-(5'-Phosphoribosyl)-5-amino-4-imidazolecarboxamide <=> 1-(5'-Phosphoribosyl)-5-formamido-4-imidazolecarboxamide. 10-Formyltetrahydrofolate + 1-(5'-Phosphoribosyl)-5-amino-4-imidazolecarboxamide <=> Tetrahydrofolate + 1-(5'-Phosphoribosyl)-5-formamido-4-imidazolecarboxamide (R04560, EC 2.1.2.3). Catalysed by phosphoribosylaminoimidazolecarboxamide formyltransferase / IMP cyclohydrolase: 122279174.
* (2S,3S)-3-Hydroxy-2-methylbutanoyl-CoA <=> 2-Methylbut-2-enoyl-CoA. (2S,3S)-3-Hydroxy-2-methylbutanoyl-CoA <=> 2-Methylbut-2-enoyl-CoA + H2O (R04204, EC 4.2.1.17). Catalysed by enoyl-CoA hydratase: 122317903.
* (-)-Jasmonic acid <=> Methyl jasmonate. S-Adenosyl-L-methionine + (-)-Jasmonic acid <=> S-Adenosyl-L-homocysteine + Methyl jasmonate (R05759, EC 2.1.1.141). Catalysed by jasmonate O-methyltransferase: 122316986.
* Divinyl chlorophyllide a <=> Chlorophyllide. Divinyl chlorophyllide a + NADPH + H+ <=> Chlorophyllide + NADP+ (R06272, EC 1.3.1.75). Catalysed by divinyl chlorophyllide a 8-vinyl-reductase: 122300457.
* Chlorophyllide <=> Protochlorophyllide. Chlorophyllide + NADP+ <=> Protochlorophyllide + NADPH + H+ (R03845, EC 1.3.1.33). Catalysed by protochlorophyllide reductase: 122282715, 122303970.
* Protochlorophyllide <=> Divinylprotochlorophyllide. Divinylprotochlorophyllide + NADPH + H+ <=> Protochlorophyllide + NADP+ (R06896, EC 1.3.1.75). Catalysed by divinyl chlorophyllide a 8-vinyl-reductase: 122300457.
* Chlorophyllide <=> Chlorophyll a. Chlorophyll a + H2O <=> Chlorophyllide + Phytol (R05618, EC 3.1.1.14). Catalysed by chlorophyllase: 122278211, 122300769.
* Chlorophyll a <=> Pheophytin a. Chlorophyll a + 2 H+ <=> Pheophytin a + Magnesium cation (R08584, EC 4.99.1.10). Catalysed by magnesium dechelatase: 122280494, 122290255, 122296301, 122298593.
* Chlorophyllide <=> Chlorophyll a. Chlorophyllide + Phytyl diphosphate <=> Chlorophyll a + Diphosphate (R06284, EC 2.5.1.62). Catalysed by chlorophyll/bacteriochlorophyll a synthase: 122277210, 122278081.
* Chlorophyllide <=> 7(1)-Hydroxychlorophyllide a. Chlorophyllide + Oxygen + NADPH + H+ <=> 7(1)-Hydroxychlorophyllide a + H2O + NADP+ (R08203, EC 1.14.13.122). Catalysed by chlorophyllide a oxygenase: 122311221, 122313307.
* 7(1)-Hydroxychlorophyllide a <=> Chlorophyllide b. 7(1)-Hydroxychlorophyllide a + Oxygen + NADPH + H+ <=> Chlorophyllide b + 2 H2O + NADP+ (R08204, EC 1.14.13.122). Catalysed by chlorophyllide a oxygenase: 122311221, 122313307.
* Chlorophyllide b <=> Chlorophyll b. Chlorophyllide b + Phytyl diphosphate <=> Chlorophyll b + Diphosphate (R09067, EC 2.5.1.62). Catalysed by chlorophyll/bacteriochlorophyll a synthase: 122277210, 122278081.
* Chlorophyll b <=> 7(1)-Hydroxychlorophyll a. 7(1)-Hydroxychlorophyll a + NAD+ <=> Chlorophyll b + NADH + H+ (R09069, EC 1.1.1.294). Catalysed by chlorophyll(ide) b reductase: 122292453, 122305012, 122308282.
* 7(1)-Hydroxychlorophyll a <=> Chlorophyll a. 7(1)-Hydroxychlorophyll a + 2 Reduced ferredoxin + 2 H+ <=> Chlorophyll a + 2 Oxidized ferredoxin + H2O (R09071, EC 1.17.7.2). Catalysed by 7-hydroxymethyl chlorophyll a reductase: 122300615.
* Chlorophyll b <=> 7(1)-Hydroxychlorophyll a. 7(1)-Hydroxychlorophyll a + NADP+ <=> Chlorophyll b + NADPH + H+ (R09070, EC 1.1.1.294). Catalysed by chlorophyll(ide) b reductase: 122292453, 122305012, 122308282.
* Chlorophyllide b <=> Chlorophyll b. Chlorophyll b + H2O <=> Chlorophyllide b + Phytol (R09068, EC 3.1.1.14). Catalysed by chlorophyllase: 122278211, 122300769.
* 7(1)-Hydroxychlorophyllide a <=> Chlorophyllide b. 7(1)-Hydroxychlorophyllide a + NAD+ <=> Chlorophyllide b + NADH + H+ (R08914, EC 1.1.1.294). Catalysed by chlorophyll(ide) b reductase: 122292453, 122305012, 122308282.
* 7(1)-Hydroxychlorophyllide a <=> Chlorophyllide b. 7(1)-Hydroxychlorophyllide a + NADP+ <=> Chlorophyllide b + NADPH + H+ (R08915, EC 1.1.1.294). Catalysed by chlorophyll(ide) b reductase: 122292453, 122305012, 122308282.
* Chlorophyllide <=> Pheophorbide a. Chlorophyllide + 2 H+ <=> Pheophorbide a + Magnesium cation (R09033, EC 4.99.1.10). Catalysed by magnesium dechelatase: 122280494, 122290255, 122296301, 122298593.
* Pheophorbide a <=> Red chlorophyll catabolite. Pheophorbide a + 2 Reduced ferredoxin + 2 H+ + Oxygen <=> Red chlorophyll catabolite + 2 Oxidized ferredoxin (R08921, EC 1.14.15.17). Catalysed by pheophorbide a oxygenase: 122292272, 122295085.
* Bacteriochlorophyllide a <=> Geranylgeranyl bacteriochlorophyllide a. Geranylgeranyl diphosphate + Bacteriochlorophyllide a <=> Geranylgeranyl bacteriochlorophyllide a + Diphosphate (R11514, EC 2.5.1.133). Catalysed by chlorophyll/bacteriochlorophyll a synthase: 122277210, 122278081.
* Divinyl chlorophyllide a <=> Divinylprotochlorophyllide. Divinyl chlorophyllide a + NADP+ <=> Divinylprotochlorophyllide + NADPH + H+ (R06286, EC 1.3.1.33). Catalysed by protochlorophyllide reductase: 122282715, 122303970.
* (-)-Epiafzelechin <=> Pelargonidin. (-)-Epiafzelechin + 2 NADP+ <=> Pelargonidin + 2 NADPH + H+ (R06541, EC 1.3.1.77). Catalysed by anthocyanidin reductase: 122277370.
* (-)-Epicatechin <=> Cyanidin. (-)-Epicatechin + 2 NADP+ <=> Cyanidin + 2 NADPH + H+ (R06542, EC 1.3.1.77). Catalysed by anthocyanidin reductase: 122277370.
* Cyanidin <=> Leucocyanidin. Cyanidin + Succinate + CO2 + 2 H2O <=> Leucocyanidin + 2-Oxoglutarate + Oxygen + H+ (R05036, EC 1.14.20.4). Catalysed by anthocyanidin synthase: 122281992.
* Leucocyanidin <=> Taxifolin. Leucocyanidin + NADP+ <=> Taxifolin + NADPH + H+ (R03636, EC 1.1.1.219). Catalysed by bifunctional dihydroflavonol 4-reductase/flavanone 4-reductase: 122316519, 122316520.
* Leucocyanidin <=> Taxifolin. Leucocyanidin + 2-Oxoglutarate + Oxygen <=> Taxifolin + Succinate + CO2 + H2O (R05723, EC 1.14.20.4). Catalysed by anthocyanidin synthase: 122281992.
* Leucocyanidin <=> (+)-Catechin. Leucocyanidin + NADPH + H+ <=> (+)-Catechin + NADP+ + H2O (R06532, EC 1.17.1.3). Catalysed by leucoanthocyanidin reductase: 122295621, 122299102, 122299405.
* (-)-Epigallocatechin <=> Delphinidin. (-)-Epigallocatechin + 2 NADP+ <=> Delphinidin + 2 NADPH + H+ (R06543, EC 1.3.1.77). Catalysed by anthocyanidin reductase: 122277370.
* Delphinidin <=> Leucodelphinidin. Delphinidin + Succinate + CO2 + 2 H2O <=> Leucodelphinidin + 2-Oxoglutarate + Oxygen + H+ (R05037, EC 1.14.20.4). Catalysed by anthocyanidin synthase: 122281992.
* Leucodelphinidin <=> Dihydromyricetin. Leucodelphinidin + NADP+ <=> Dihydromyricetin + NADPH + H+ (R05038, EC 1.1.1.219). Catalysed by bifunctional dihydroflavonol 4-reductase/flavanone 4-reductase: 122316519, 122316520.
* Leucodelphinidin <=> (+)-Gallocatechin. Leucodelphinidin + NADPH + H+ <=> (+)-Gallocatechin + NADP+ + H2O (R06533, EC 1.17.1.3). Catalysed by leucoanthocyanidin reductase: 122295621, 122299102, 122299405.
* Lathosterol <=> 7-Dehydrocholesterol. Lathosterol + 2 Ferrocytochrome b5 + Oxygen + 2 H+ <=> 7-Dehydrocholesterol + 2 Ferricytochrome b5 + 2 H2O (R07215, EC 1.14.19.20). Catalysed by Delta7-sterol 5-desaturase: 122302834, 122308219.
* 1,7-Dimethylxanthine <=> 1,7-Dimethyluric acid. 1,7-Dimethylxanthine + Oxygen + H2O <=> 1,7-Dimethyluric acid + Hydrogen peroxide (R07977, EC 1.17.3.2). Catalysed by xanthine dehydrogenase/oxidase: 122294799.
* Primary fluorescent chlorophyll catabolite <=> Red chlorophyll catabolite. Primary fluorescent chlorophyll catabolite + 2 Oxidized ferredoxin <=> Red chlorophyll catabolite + 2 Reduced ferredoxin + 2 H+ (R09032, EC 1.3.7.12). Catalysed by red chlorophyll catabolite reductase: 122276873, 122296360, 122305602.
* Long-chain aldehyde <=> Alkane. Long-chain aldehyde <=> Alkane + CO (R09466, EC 4.1.99.5). Catalysed by aldehyde decarbonylase: 122291387, 122292858, 122293319, 122293427.
* (2E,6E)-Farnesol <=> trans,trans-Farnesyl phosphate. (2E,6E)-Farnesol + CTP <=> trans,trans-Farnesyl phosphate + CDP (R09849, EC 2.7.1.216). Catalysed by farnesol kinase: 122292837.
* (+)-Secoisolariciresinol <=> (-)-Lariciresinol. (+)-Secoisolariciresinol + NADP+ <=> (-)-Lariciresinol + NADPH + H+ (R10228, EC 1.23.1.4). Catalysed by pinoresinol/lariciresinol reductase: 122281553, 122281556, 122290381.
* (-)-Lariciresinol <=> (-)-Pinoresinol. (-)-Lariciresinol + NADP+ <=> (-)-Pinoresinol + NADPH + H+ (R10227, EC 1.23.1.3). Catalysed by pinoresinol/lariciresinol reductase: 122281553, 122281556, 122290381.
* (2E,6E)-Farnesol <=> 2-trans,6-trans-Farnesal. (2E,6E)-Farnesol + NAD+ <=> 2-trans,6-trans-Farnesal + NADH + H+ (R10412, EC 1.1.1.354). Catalysed by NAD+-dependent farnesol dehydrogenase: 122297675.
* Very-long-chain (3R)-3-hydroxyacyl-CoA <=> Very-long-chain 3-oxoacyl-CoA. Very-long-chain (3R)-3-hydroxyacyl-CoA + NADP+ <=> Very-long-chain 3-oxoacyl-CoA + NADPH + H+ (R10826, EC 1.1.1.330). Catalysed by 17beta-estradiol 17-dehydrogenase / very-long-chain 3-oxoacyl-CoA reductase: 122294961, 122294962, 122313072, 122313542.
* Very-long-chain (3R)-3-hydroxyacyl-CoA <=> Very-long-chain trans-2,3-dehydroacyl-CoA. Very-long-chain (3R)-3-hydroxyacyl-CoA <=> Very-long-chain trans-2,3-dehydroacyl-CoA + H2O (R10827, EC 4.2.1.134). Catalysed by very-long-chain (3R)-3-hydroxyacyl-CoA dehydratase: 122294338, 122317335, 122317932.
* Very-long-chain trans-2,3-dehydroacyl-CoA <=> Very-long-chain acyl-CoA. Very-long-chain acyl-CoA + NADP+ <=> Very-long-chain trans-2,3-dehydroacyl-CoA + NADPH + H+ (R10828, EC 1.3.1.93). Catalysed by very-long-chain enoyl-CoA reductase: 122290958, 122301399.
* Bacteriochlorophyll a <=> Geranylgeranyl bacteriochlorophyllide a. Bacteriochlorophyll a + 3 NADP+ <=> Geranylgeranyl bacteriochlorophyllide a + 3 NADPH + 3 H+ (R11226, EC 1.3.1.111). Catalysed by geranylgeranyl diphosphate/geranylgeranyl-bacteriochlorophyllide a reductase: 122281679, 122281811.
* Dihydro-4-coumaroyl-CoA <=> Phloretin. Dihydro-4-coumaroyl-CoA + 3 Malonyl-CoA <=> Phloretin + 4 CoA + 3 CO2 (R12117, EC 2.3.1.74). Catalysed by chalcone synthase: 122296179, 122296210, 122300292, 122302212, 122314943, 122316397.
* Phloretin <=> Phlorizin. UDP-glucose + Phloretin <=> UDP + Phlorizin (R12088, EC 2.4.1.357). Catalysed by phlorizin synthase: 122306606.
* 9-Hydroxy-12-oxo-10(E),15(Z)-octadecadienoic acid <=> 9-Hydroxy-12-oxo-15(Z)-octadecenoic acid. 9-Hydroxy-12-oxo-10(E),15(Z)-octadecadienoic acid + NADPH + H+ <=> 9-Hydroxy-12-oxo-15(Z)-octadecenoic acid + NADP+ (R12141, EC 1.3.1.-). Catalysed by chloroplastic oxoene reductase: 122291900, 122291902, 122292256, 122294332, 122294333, 122295084.
* Links (11R)-Carlactonoic acid and (11R)-Methyl carlactonoate. (11R)-Carlactonoic acid + S-Adenosyl-L-methionine <=> (11R)-Methyl carlactonoate + S-Adenosyl-L-homocysteine (R13561, EC 2.1.1.-). Catalysed by carlactonoate methyltransferase: 122297413, 122315554.
* Links (11R)-Methyl carlactonoate and (11R)-Hydroxymethyl carlactonoate. (11R)-Methyl carlactonoate + 2-Oxoglutarate + Oxygen <=> (11R)-Hydroxymethyl carlactonoate + Succinate + CO2 (R13562, EC 1.14.11.-). Catalysed by methylcarlactonoate oxidoreductase: 122318906.
* UDP-glucose <=> D-Glucose 1-phosphate. UDP-glucose + H2O <=> UMP + D-Glucose 1-phosphate (R00287, EC 3.6.1.9). Catalysed by ectonucleotide pyrophosphatase/phosphodiesterase family member 1/3: 122304374.
* UDP-glucose <=> D-Glucose 1-phosphate. UTP + D-Glucose 1-phosphate <=> Diphosphate + UDP-glucose (R00289, EC 2.7.7.64, 2.7.7.9). Catalysed by UTP--glucose-1-phosphate uridylyltransferase: 122300113, 122302954, 122307728; UDP-sugar pyrophosphorylase: 122296207, 122299491.
* UDP-glucose <=> Amylose. UDP-glucose + Amylose <=> UDP + Amylose (R00292, EC 2.4.1.242). Catalysed by granule-bound starch synthase: 122282708, 122289758, 122311931.
* D-Fructose <=> D-Fructose 6-phosphate. ATP + D-Fructose <=> ADP + D-Fructose 6-phosphate (R00760, EC 2.7.1.1, 2.7.1.4). Catalysed by hexokinase: 122292353, 122293395, 122304481, 122308130, 122317285; fructokinase: 122300166, 122302879, 122303180, 122307935, 122313924.
* UDP-glucose <=> Sucrose 6'-phosphate. UDP-glucose + D-Fructose 6-phosphate <=> UDP + Sucrose 6'-phosphate (R00766, EC 2.4.1.14). Catalysed by sucrose-phosphate synthase: 122302330, 122305185, 122308421, 122315972, 122319038.
* Sucrose 6'-phosphate <=> Sucrose. Sucrose 6'-phosphate + H2O <=> Sucrose + Orthophosphate (R00805, EC 3.1.3.24). Catalysed by sucrose-6-phosphatase: 122279804, 122293915.
* Sucrose <=> D-Fructose. Sucrose + H2O <=> D-Fructose + D-Glucose (R00801, EC 3.2.1.20, 3.2.1.26). Catalysed by alpha-glucosidase: 122275495, 122275496; beta-fructofuranosidase: 122279997, 122281241, 122281266, 122281791, 122289607, 122300948, 122303132.
* Sucrose <=> UDP-glucose. UDP-glucose + D-Fructose <=> UDP + Sucrose (R00806, EC 2.4.1.13). Catalysed by sucrose synthase: 122296245, 122299226, 122302940, 122304228, 122306732, 122307734, 122314839.
* UDP-glucose <=> alpha,alpha'-Trehalose 6-phosphate. UDP-glucose + alpha-D-Glucose 6-phosphate <=> UDP + alpha,alpha'-Trehalose 6-phosphate (R02737, EC 2.4.1.15). Catalysed by trehalose 6-phosphate synthase/phosphatase: 122275258, 122275402, 122278918, 122280504, 122281112, 122281313, 122289714, 122309680, 122309799, 122313089, 122315188.
* alpha,alpha'-Trehalose 6-phosphate <=> alpha,alpha-Trehalose. alpha,alpha'-Trehalose 6-phosphate + H2O <=> alpha,alpha-Trehalose + Orthophosphate (R02778, EC 3.1.3.12). Catalysed by trehalose 6-phosphate phosphatase: 122281482, 122289927, 122303603, 122306852, 122307768, 122307848, 122308234, 122319175; trehalose 6-phosphate synthase/phosphatase: 122275258, 122275402, 122278918, 122280504, 122281112, 122281313, 122289714, 122309680, 122309799, 122313089, 122315188.
* Links UDP-glucose and UDP-6-sulfoquinovose. UDP-glucose + Sulfite <=> UDP-6-sulfoquinovose + H2O (R05775, EC 3.13.1.1). Catalysed by UDP-sulfoquinovose synthase: 122296506.
* (S)-3-Methyl-2-oxopentanoic acid + Enzyme N6-(lipoyl)lysine <=> [Dihydrolipoyllysine-residue (2-methylpropanoyl)transferase] S-(2-methylbutanoyl)dihydrolipoyllysine + CO2 (R04225, EC 1.2.4.4). Catalysed by 2-oxoisovalerate dehydrogenase E1 component subunit alpha: 122296057, 122303377, 122308251; 2-oxoisovalerate dehydrogenase E1 component subunit beta: 122291648.
* Prephytoene diphosphate <=> all-trans-Phytoene + Diphosphate (R07270, EC 2.5.1.32). Catalysed by 15-cis-phytoene synthase: 122290858, 122302944, 122304133.
* Episterol + 2 Ferrocytochrome b5 + Oxygen + 2 H+ <=> 5,7,24(28)-Ergostatrienol + 2 Ferricytochrome b5 + 2 H2O (R07505). Catalysed by Delta7-sterol 5-desaturase: 122302834, 122308219.
* Enzyme N6-(dihydrolipoyl)lysine + NAD+ <=> Enzyme N6-(lipoyl)lysine + NADH + H+ (R07618, EC 1.8.1.4). Catalysed by dihydrolipoyl dehydrogenase: 122300334, 122317458, 122318151.

[Other genes on the map]
* 122274310: pyruvate, phosphate dikinase, chloroplastic isoform X1 [K01006; EC 2.7.9.1]
* 122276704: pyruvate decarboxylase 2 [K01568; EC 4.1.1.1]
* 122278331: pyruvate decarboxylase 1-like [K01568; EC 4.1.1.1]
* 122279289: pyruvate decarboxylase 1 [K01568; EC 4.1.1.1]
* 122279366: pyruvate decarboxylase 1-like [K01568; EC 4.1.1.1]
* 122279836: pyruvate decarboxylase 1-like [K01568; EC 4.1.1.1]
* 122294481: pyruvate decarboxylase 1-like isoform X1 [K01568; EC 4.1.1.1]
* 122292870: N-carbamoylputrescine amidase [K12251; EC 3.5.1.53]
* 122294155: N-carbamoylputrescine amidase-like [K12251; EC 3.5.1.53]
* 122305098: cytochrome P450 734A1-like isoform X1 [K15639; EC 1.14.-.-]
* 122307917: cytochrome P450 734A1-like [K15639; EC 1.14.-.-]
* 122296532: cytochrome P450 711A1-like [K20771; EC 1.14.-.-]
* 122299272: cytochrome P450 711A1-like isoform X1 [K20771; EC 1.14.-.-]
* 122297206: gamma-glutamyl peptidase 3-like [K22314; EC 3.4.19.16]
* 122299526: gamma-glutamyl peptidase 5-like [K22314; EC 3.4.19.16]
* 122309085: gamma-glutamyl peptidase 5-like [K22314; EC 3.4.19.16]
* 122312454: gamma-glutamyl peptidase 5-like [K22314; EC 3.4.19.16]

The pathway described above: Biosynthesis of secondary metabolites - Carya illinoinensis (pecan)
KEGG pathway cill01110

[Modules complete in this genome]
* Lysine biosynthesis, DAP aminotransferase pathway, aspartate => lysine (M00527)
* Tocopherol/tocotorienol biosynthesis, homogentisate + phytyl/geranylgeranyl-PP => tocopherol/tocotorienol (M00112)
* Jasmonic acid biosynthesis (M00113)
* Valine/isoleucine biosynthesis, pyruvate => valine / 2-oxobutanoate => isoleucine (M00019)
* Cysteine biosynthesis, serine => cysteine (M00021)
* Shikimate pathway, phosphoenolpyruvate + erythrose-4P => chorismate (M00022)
* Tryptophan biosynthesis, chorismate => tryptophan (M00023)
* Riboflavin biosynthesis, plants and bacteria, GTP => riboflavin/FMN/FAD (M00125)
* Ethylene biosynthesis, methionine => ethylene (M00368)
* C10-C20 isoprenoid biosynthesis, bacteria (M00364)
* C10-C20 isoprenoid biosynthesis, plants (M00366)
* Histidine biosynthesis, PRPP => histidine (M00026)
* Tyrosine biosynthesis, chorismate => arogenate => tyrosine (M00040)
* Flavanone biosynthesis, phenylalanine => naringenin (M00137)
* Flavonoid biosynthesis, naringenin => pelargonidin (M00138)
* Monolignol biosynthesis, phenylalanine/tyrosine => monolignol (M00039)
* Castasterone biosynthesis, plants, campesterol => castasterone (M00371)
* Glyoxylate cycle (M00012)
* Abscisic acid biosynthesis, plants, 9'-cis-neoxanthin/9-cis-violaxanthin => abscisic acid (M00372)
* Ascorbate biosynthesis, plants, fructose-6P => ascorbate (M00114)
* Threonine biosynthesis, aspartate => homoserine => threonine (M00018)
* Heme biosynthesis, plants and bacteria, glutamate => heme (M00121)
* C5 isoprenoid biosynthesis, mevalonate pathway (M00095)
* C5 isoprenoid biosynthesis, non-mevalonate pathway (M00096)
* Lycopene biosynthesis, geranylgeranyl-PP => lycopene (M00097)
* Leucine biosynthesis, 2-oxoisovalerate => 2-oxoisocaproate (M00432)
* Phenylalanine biosynthesis, chorismate => arogenate => phenylalanine (M00910)
* Gibberellin A12 biosynthesis, plants, GAPP => GA12 (M00927)
* Flavanone biosynthesis, p-coumaroyl-CoA => liquiritigenin (M00940)
* Phytosterol biosynthesis, squalene 2,3-epoxide => campesterol/sitosterol (M00917)
* Phylloquinone biosynthesis, chorismate (+ phytyl-PP) => phylloquinol (M00932)
* Plastoquinone biosynthesis, homogentisate + solanesyl-PP => plastoquinol (M00933)
* Melatonin biosynthesis, plants, tryptophan => serotonin => melatonin (M00936)
* Gibberellin A4/A1 biosynthesis, plants, GA12/GA53 => GA4/GA1 (M00928)
* Lutein biosynthesis, plants, lycopene => lutein (M01040)
* Xanthophyll cycle (M01046)
* Zeaxanthin biosynthesis, lycopene => beta-carotene => zeaxanthin (M01045)

[Related pathways]
* Glycolysis / Gluconeogenesis; Citrate cycle (TCA cycle); Pentose phosphate pathway; Ascorbate and aldarate metabolism; Cutin, suberine and wax biosynthesis; Steroid biosynthesis; Ubiquinone and other terpenoid-quinone biosynthesis; Arginine biosynthesis; Purine metabolism; Caffeine metabolism; Alanine, aspartate and glutamate metabolism; Glycine, serine and threonine metabolism; Monobactam biosynthesis; Cysteine and methionine metabolism; Valine, leucine and isoleucine degradation; Valine, leucine and isoleucine biosynthesis; Lysine biosynthesis; Histidine metabolism; Tryptophan metabolism; Phenylalanine, tyrosine and tryptophan biosynthesis; Phosphonate and phosphinate metabolism; Cyanoamino acid metabolism; Starch and sucrose metabolism; Glycerophospholipid metabolism; alpha-Linolenic acid metabolism; Glyoxylate and dicarboxylate metabolism; Butanoate metabolism; Riboflavin metabolism; Pantothenate and CoA biosynthesis; Porphyrin metabolism; Terpenoid backbone biosynthesis; Monoterpenoid biosynthesis; Diterpenoid biosynthesis; Brassinosteroid biosynthesis; Carotenoid biosynthesis; Zeatin biosynthesis; Sesquiterpenoid and triterpenoid biosynthesis; Phenylpropanoid biosynthesis; Flavonoid biosynthesis; Isoflavonoid biosynthesis; Flavone and flavonol biosynthesis; Stilbenoid, diarylheptanoid and gingerol biosynthesis; Isoquinoline alkaloid biosynthesis; Tropane, piperidine and pyridine alkaloid biosynthesis; Betalain biosynthesis; Glucosinolate biosynthesis; Biosynthesis of various plant secondary metabolites
